Tetrahydrobiopterin metabolism in Acinetobacter baumannii AB5256
Subsystem of AGORA2 Acinetobacter baumannii AB5256, a genome-scale metabolic model of Acinetobacter baumannii AB5256, version 2.01. It holds 3 reactions and 3 genes.

1. 6, 7-Dihydropteridine Reductase, EC 1.5.1.34
   6,7-dihydrobiopterin + H+ + NADH => NAD+ + 5,6,7,8-tetrahydrobiopterin  (cytosol)
   Genes: H022_RS0118800 or H022_RS0116165

2. GTP Cyclohydrolase I, EC 3.5.4.16
   GTP + H2O => 7,8-dihydroneopterin 3-triphosphate(4-) + Formate + H+  (cytosol)
   Genes: 1116235.3.3361_1.peg

3. NADPH:6, 7-Dihydropteridine Oxidoreductase Ec:1.5.1.34
   6,7-dihydrobiopterin + H+ + NADPH => NADP+ + 5,6,7,8-tetrahydrobiopterin  (cytosol)
   Genes: H022_RS0116165 or H022_RS0118800